One subsystem of HOP_92_Zielinski_2017_core (PhysiCelldFBA/dfba_sbml_models), a genome-scale metabolic model of Homo sapiens: 5 reactions and 6 genes.
The model file names no subsystems; reactions are grouped by the subsystem or pathway that their identifiers have in BiGG, VMH, KEGG or MetaCyc, so a group may be only a fragment of its pathway.

1. L-alanine transaminase, EC 2.6.1.2
   2-Oxoglutarate + L-Alanine <=> L-Glutamate + Pyruvate  (cytosol)
   Genes: GPT or GPT2

2. aspartate transaminase, EC 2.6.1.1
   2-Oxoglutarate + L-Aspartate <=> L-Glutamate + Oxaloacetate  (cytosol)
   Genes: GOT1

3. L-asparaginase (mitochondrial), EC 3.5.1.1, 3.5.1.38, 3.5.5.4
   L-Asparagine + H2O => L-Aspartate + Ammonium  (mitochondrion)
   Genes: ASRGL1

4. aspartate transaminase, EC 2.6.1.1
   2-Oxoglutarate + L-Aspartate <=> L-Glutamate + Oxaloacetate  (mitochondrion)
   Genes: GOT2

5. asparagine synthase (glutamine-hydrolysing), EC 6.3.5.4
   L-Aspartate + ATP + L-Glutamine + H2O => AMP + L-Asparagine + L-Glutamate + H+ + Diphosphate  (cytosol)
   Genes: ASNS or ASNS or ASNS

Subsystem: Alanine and Aspartate Metabolism